Organism: Caenorhabditis elegans
Category: Metabolic

Summary:
A triglyceride (TG, triacylglycerol, TAG, or triacylglyceride) is an ester derived from glycerol and three fatty acids. Triglycerides are the main constituents of body fat in humans and other animals, as well as vegetable fat (Wikipedia). De novo biosynthesis of triglycerides is also known as the phosphatidic acid pathway. All membrane-localized enzymes are coloured dark green in the image. First, dihydroxyacetone phosphate (or glycerone phosphate) from glycolysis is used by the cytoplasmic enzyme glycerol-3-phosphate dehydrogenase [NAD(+)] to synthesize sn-glycerol 3-phosphate. Second, the mitochondrial outer membrane enzyme glycerol-3-phosphate acyltransferase esterifies an acyl-group to the sn-1 position of sn-glycerol 3-phosphate to form 1-acyl-sn-glycerol 3-phosphate (lysophosphatidic acid or LPA). The next three steps are localized to the endoplasmic reticulum membrane. The enzyme 1-acyl-sn-glycerol-3-phosphate acyltransferase converts LPA into phosphatidic acid (1,2-diacyl-sn-glycerol 3-phosphate) by esterifying an acyl-group to the sn-2 position of the glycerol backbone. Next, phosphatidate phosphatase catalyzes the conversion of phosphatidic acid into diacylglycerol. Last, the enzyme diacylglycerol O-acyltransferase synthesizes triacylglycerol from diacylglycerol and a fatty acyl-CoA.

Proteins:
Probable glycerol-3-phosphate dehydrogenase 2 (gpdh-2, P34517); O-acyltransferase (mboa-2, Q9NCE1); LiPIN (Mammalian lipodystrophy associated) homolog (lpin-1, Q9XXT5); Putative 1-acyl-sn-glycerol-3-phosphate acyltransferase acl-1 (acl-1, Q93841); Probable glycerol-3-phosphate acyltransferase, mitochondrial (acl-6, Q22949)

Metabolites:
Coenzyme A; DG(i-15:0/i-17:0/0:0); Dihydroxyacetone phosphate; Eicosapentaenoyl-CoA; Glycerol 3-phosphate; Hydrogen Ion; Isoheptadecanoyl-CoA; Isopentadecanoyl-CoA; LPA(i-15:0/0:0); NAD; NADH; PA(i-15:0/i-17:0); Phosphate; TG(i-15:0/i-17:0/20:5(5Z,8Z,11Z,14Z,17Z)); Water

Reactions and transport:
1. NADH + Dihydroxyacetone phosphate + Hydrogen Ion => NAD + Glycerol 3-phosphate; enzyme: Glycerol-3-phosphate dehydrogenase [NAD(+)], cytoplasmic (gpdh-2)
2. Isopentadecanoyl-CoA + Glycerol 3-phosphate => Coenzyme A + LPA(i-15:0/0:0); enzyme: Probable glycerol-3-phosphate acyltransferase, mitochondrial (acl-6)
3. Transport: LPA(i-15:0/0:0) [Mitochondrial Outer Membrane] => LPA(i-15:0/0:0) [Endoplasmic Reticulum Membrane]
4. LPA(i-15:0/0:0) + Isoheptadecanoyl-CoA => Coenzyme A + PA(i-15:0/i-17:0); enzyme: Putative 1-acyl-sn-glycerol-3-phosphate acyltransferase acl-1 (acl-1)
5. PA(i-15:0/i-17:0) + Water => Phosphate + DG(i-15:0/i-17:0/0:0); enzyme: LiPIN (Mammalian lipodystrophy associated) homolog (lpin-1)
6. Eicosapentaenoyl-CoA + DG(i-15:0/i-17:0/0:0) => Coenzyme A + TG(i-15:0/i-17:0/20:5(5Z,8Z,11Z,14Z,17Z)); enzyme: O-acyltransferase (mboa-2)

Linked pathways:
Glycolysis via Dihydroxyacetone phosphate

Pathway: De Novo Triacylglycerol Biosynthesis TG(i-15:0/i-17:0/20:5(5Z,8Z,11Z,14Z,17Z)) (SMP0085645, PW086664)